Mannose type O-glycan biosynthesis - Nostoc sp. NIES-3756
KEGG pathway non00515
Organism: Nostoc sp. NIES-3756 (Prokaryotes > Bacteria > Cyanobacteriota > Nostoc)
Projected from a reference pathway through KEGG orthologs, so not all of it need apply to this organism.
Class: Metabolism > Glycan biosynthesis and metabolism

Reactions:
* Dolichyl phosphate D-mannose + [Protein]-L-serine => (Man)1 (Ser/Thr)1. Dolichyl phosphate D-mannose + [Protein]-L-serine <=> Dolichyl phosphate + G13027 (R07620, EC 2.4.1.109). Catalysed by dolichyl-phosphate-mannose-protein mannosyltransferase: NOS3756_19960, NOS3756_51520.
